Miscellaneous in Mycolicibacterium fortuitum
Subsystem of Mycobacterium_fortuitum_subsp_fortuitum_DSM_46621 (opencobra/cobratoolbox), a genome-scale metabolic model of Mycolicibacterium fortuitum. It holds 3 reactions and 13 genes.

1. carboxylic acid dissociation
   H2O + CO2 ⇌ H+ + Bicarbonate  (cytosol)
   Genes: g.25575.CDS.5463 or g.25575.CDS.2388 or g.25575.CDS.4673

2. inorganic triphosphatase, EC 3.6.1.25
   H2O + triphosphate(5-) → H+ + phosphate + Diphosphate  (cytosol)

3. Peroxidase (multiple substrates), EC 1.11.1.21, 1.11.1.6, 1.11.1.7
   Hydrogen peroxide + methanol → 2 H2O + formaldehyde  (cytosol)
   Genes: (g.25575.CDS.1753 or g.25575.CDS.3228 or g.25575.CDS.4316 or g.25575.CDS.2616 or g.25575.CDS.225 or g.25575.CDS.1175 or g.25575.CDS.3004 or g.25575.CDS.4) or (g.25575.CDS.4723 or g.25575.CDS.2616 or g.25575.CDS.2628 or g.25575.CDS.4316)

Genes: g.25575.CDS.5463, g.25575.CDS.2388, g.25575.CDS.4673, g.25575.CDS.1753, g.25575.CDS.3228, g.25575.CDS.4316, g.25575.CDS.2616, g.25575.CDS.225, g.25575.CDS.1175, g.25575.CDS.3004, g.25575.CDS.4, g.25575.CDS.4723, g.25575.CDS.2628